One subsystem of EMBL GEMs Colwellia psychrerythraea GAB14E, a genome-scale metabolic model of Colwellia psychrerythraea GAB14E: 13 reactions and 28 genes.
The model file names no subsystems; reactions are grouped by the subsystem or pathway that their identifiers have in BiGG, VMH, KEGG or MetaCyc, so a group may be only a fragment of its pathway.

reaction | equation | compartment | EC | gene rule | PMID
Alanyl aminopeptidase (cys-gly) | Cys-Gly + H2O → L-Cysteine + Glycine | cytosol | 3.4.13.18 | WP_033080355.1 or WP_033081819.1 or WP_033082412.1 or WP_033082675.1 or WP_033083325.1 or WP_081967715.1 | -
Cysteine Desulfhydrase | L-Cysteine + H2O → Hydrogen sulfide + Ammonium + Pyruvate | cytosol | 4.4.1.8 | WP_033081607.1 or WP_033082541.1 or WP_033084301.1 | -
Cysteine synthase | O-Acetyl-L-serine + Hydrogen sulfide → Acetate + L-Cysteine + H+ | cytosol | 2.5.1.65 | WP_033080722.1 or WP_033084319.1 or WP_052093600.1 | -
Cysteine desulfurase | L-Cysteine → L-Alanine + Sulfur | cytosol | - | WP_033082675.1 | -
Sulfate adenyltransferase | ATP + GTP + H2O + Sulfate → Adenosine 5'-phosphosulfate + GDP + Phosphate + Diphosphate | cytosol | 2.7.7.4 | WP_033082627.1 or (WP_033083644.1 and WP_033083645.1) | -
Adenylyl-sulfate kinase | Adenosine 5'-phosphosulfate + ATP → ADP + H+ + 3'-Phosphoadenylyl sulfate | cytosol | 2.7.1.25 | WP_033080951.1 or WP_033083642.1 | -
Phosphoadenylyl-sulfate reductase (thioredoxin) | 3'-Phosphoadenylyl sulfate + Reduced thioredoxin → 2 H+ + Adenosine 3',5'-bisphosphate + Sulfite + Oxidized thioredoxin | cytosol | 1.8.4.8 | WP_033080360.1 or WP_033081045.1 or WP_033084331.1 or (WP_033080360.1 and WP_033081045.1) or (WP_033081045.1 and WP_033084331.1) | -
3',5'-bisphosphate nucleotidase | H2O + Adenosine 3',5'-bisphosphate → AMP + Phosphate | cytosol | 3.1.3.7 | WP_033083812.1 | -
Sulfite reductase  NADPH2 | 5 H+ + 3 Nicotinamide adenine dinucleotide phosphate - reduced + Sulfite → 3 H2O + Hydrogen sulfide + 3 Nicotinamide adenine dinucleotide phosphate | cytosol | 1.8.1.2 | WP_033080935.1 or (WP_033081043.1 and WP_033081044.1) | -
Phosphoadenylyl-sulfate reductase (glutaredoxin) | Glutaredoxin (reduced) + 3'-Phosphoadenylyl sulfate → Glutaredoxin (oxidized) + 2 H+ + Adenosine 3',5'-bisphosphate + Sulfite | cytosol | 1.8.4.8 | WP_033081045.1 or WP_033081090.1 or WP_033083022.1 or (WP_033081045.1 and WP_033081090.1) or (WP_033081045.1 and WP_033083022.1) | -
Serine O-acetyltransferase | Acetyl-CoA + L-Serine ⇌ O-Acetyl-L-serine + Coenzyme A | cytosol | 2.3.1.30 | WP_033082673.1 | -
O-acetyl-L-serine sulfhydrylase | O-Acetyl-L-serine + Thiosulfate → Acetate + S-Sulfo-L-cysteine | cytosol | 2.5.1.47 | WP_033080781.1 | -
S-sulfo-L-cysteine sulfite lyase | 2 Reduced glutathione + S-Sulfo-L-cysteine → L-Cysteine + Oxidized glutathione + H+ + Sulfite | cytosol | - | - | -

Subsystem: Cysteine Metabolism